AGORA2 Staphylococcus epidermidis NIHLM070: Transport, extracellular (part 1 of 2)
Organism: Staphylococcus epidermidis NIHLM070
165 reactions and 113 genes.

1. meso-2,6-Diaminoheptanedioate transport via proton symport, reversible
   meso-2,6-Diaminoheptanedioate [extracellular space] + proton [extracellular space] <=> meso-2,6-Diaminoheptanedioate [cytosol] + proton [cytosol]

2. 2-Oxobutanoate transport via proton symport, reversible
   2-Oxobutanoate [extracellular space] + proton [extracellular space] <=> 2-Oxobutanoate [cytosol] + proton [cytosol]

3. Acetaldehyde Reversible Transport
   Acetaldehyde [extracellular space] <=> Acetaldehyde [cytosol]

4. N-Acetyl-D-glucosamine transport via PEP:Pyr PTS, EC 2.7.1.69
   N-acetyl-D-glucosamine [extracellular space] + Phosphoenolpyruvate [cytosol] => N-acetyl-D-glucosamine 6-phosphate(2-) [cytosol] + Pyruvate [cytosol]
   Genes: Staphylococcus_epidermidis_NIHLM070__.RAST.CDS.652 and unknown gene and Staphylococcus_epidermidis_NIHLM070__.RAST.CDS.1024 and Staphylococcus_epidermidis_NIHLM070__.RAST.CDS.1024

5. R acetoin diffusion
   (R)-Acetoin [extracellular space] <=> (R)-Acetoin [cytosol]

6. acetate transporter
   Acetate [extracellular space] <=> Acetate [cytosol]

7. Adenosine Transport Cnt3
   Adenosine [extracellular space] + proton [extracellular space] <=> Adenosine [cytosol] + proton [cytosol]
   Genes: Staphylococcus_epidermidis_NIHLM070__.RAST.CDS.2359

8. 2-oxoglutarate reversible transport via symport
   2-Oxoglutarate [extracellular space] + proton [extracellular space] <=> 2-Oxoglutarate [cytosol] + proton [cytosol]
   Genes: Staphylococcus_epidermidis_NIHLM070__.RAST.CDS.1801

9. L-alanyl-L-aspartate transport via ABC system
   L-alanyl-L-aspartate [extracellular space] + ATP [cytosol] + Water [cytosol] => ADP [cytosol] + L-alanyl-L-aspartate [cytosol] + proton [cytosol] + hydrogenphosphate [cytosol]
   Genes: Staphylococcus_epidermidis_NIHLM070__.RAST.CDS.1958 or Staphylococcus_epidermidis_NIHLM070__.RAST.CDS.1960 or Staphylococcus_epidermidis_NIHLM070__.RAST.CDS.1959 or Staphylococcus_epidermidis_NIHLM070__.RAST.CDS.1754 or Staphylococcus_epidermidis_NIHLM070__.RAST.CDS.1957

10. L-alanyl-L-glutamine transport via ABC system
   L-alanyl-L-glutamine [extracellular space] + ATP [cytosol] + Water [cytosol] => ADP [cytosol] + L-alanyl-L-glutamine [cytosol] + proton [cytosol] + hydrogenphosphate [cytosol]
   Genes: Staphylococcus_epidermidis_NIHLM070__.RAST.CDS.1958 or Staphylococcus_epidermidis_NIHLM070__.RAST.CDS.1960 or Staphylococcus_epidermidis_NIHLM070__.RAST.CDS.1959 or Staphylococcus_epidermidis_NIHLM070__.RAST.CDS.1754 or Staphylococcus_epidermidis_NIHLM070__.RAST.CDS.1957

11. L-alanyl-L-glutamate transport via ABC system
   L-alanyl-L-glutamate [extracellular space] + ATP [cytosol] + Water [cytosol] => ADP [cytosol] + L-alanyl-L-glutamate [cytosol] + proton [cytosol] + hydrogenphosphate [cytosol]
   Genes: Staphylococcus_epidermidis_NIHLM070__.RAST.CDS.1958 or Staphylococcus_epidermidis_NIHLM070__.RAST.CDS.1960 or Staphylococcus_epidermidis_NIHLM070__.RAST.CDS.1959 or Staphylococcus_epidermidis_NIHLM070__.RAST.CDS.1754 or Staphylococcus_epidermidis_NIHLM070__.RAST.CDS.1957

12. L-alanylglycine transport via ABC system
   L-alanylglycine [extracellular space] + ATP [cytosol] + Water [cytosol] => ADP [cytosol] + L-alanylglycine [cytosol] + proton [cytosol] + hydrogenphosphate [cytosol]
   Genes: Staphylococcus_epidermidis_NIHLM070__.RAST.CDS.1958 or Staphylococcus_epidermidis_NIHLM070__.RAST.CDS.1960 or Staphylococcus_epidermidis_NIHLM070__.RAST.CDS.1959 or Staphylococcus_epidermidis_NIHLM070__.RAST.CDS.1754 or Staphylococcus_epidermidis_NIHLM070__.RAST.CDS.1957

13. L-alanyl-L-histidine transport via ABC system
   L-alanyl-L-histidine [extracellular space] + ATP [cytosol] + Water [cytosol] => ADP [cytosol] + L-alanyl-L-histidine [cytosol] + proton [cytosol] + hydrogenphosphate [cytosol]
   Genes: Staphylococcus_epidermidis_NIHLM070__.RAST.CDS.1958 or Staphylococcus_epidermidis_NIHLM070__.RAST.CDS.1960 or Staphylococcus_epidermidis_NIHLM070__.RAST.CDS.1959 or Staphylococcus_epidermidis_NIHLM070__.RAST.CDS.1754 or Staphylococcus_epidermidis_NIHLM070__.RAST.CDS.1957

14. L-alanyl-L-leucine transport via ABC system
   L-alanyl-L-leucine [extracellular space] + ATP [cytosol] + Water [cytosol] => ADP [cytosol] + L-alanyl-L-leucine [cytosol] + proton [cytosol] + hydrogenphosphate [cytosol]
   Genes: Staphylococcus_epidermidis_NIHLM070__.RAST.CDS.1958 or Staphylococcus_epidermidis_NIHLM070__.RAST.CDS.1960 or Staphylococcus_epidermidis_NIHLM070__.RAST.CDS.1959 or Staphylococcus_epidermidis_NIHLM070__.RAST.CDS.1754 or Staphylococcus_epidermidis_NIHLM070__.RAST.CDS.1957

15. L-alanyl-L-threonine transport via ABC system
   L-alanyl-L-threonine [extracellular space] + ATP [cytosol] + Water [cytosol] => ADP [cytosol] + L-alanyl-L-threonine [cytosol] + proton [cytosol] + hydrogenphosphate [cytosol]
   Genes: Staphylococcus_epidermidis_NIHLM070__.RAST.CDS.1958 or Staphylococcus_epidermidis_NIHLM070__.RAST.CDS.1960 or Staphylococcus_epidermidis_NIHLM070__.RAST.CDS.1959 or Staphylococcus_epidermidis_NIHLM070__.RAST.CDS.1754 or Staphylococcus_epidermidis_NIHLM070__.RAST.CDS.1957

16. L-Alanine Reversible Transport via Proton Symport
   L-alanine [extracellular space] + proton [extracellular space] <=> L-alanine [cytosol] + proton [cytosol]
   Genes: Staphylococcus_epidermidis_NIHLM070__.RAST.CDS.517

17. arbutin transport via PEP:Pyr PTS
   Arbutin [extracellular space] + Phosphoenolpyruvate [cytosol] => Arbutin 6-phosphate [cytosol] + Pyruvate [cytosol]
   Genes: unknown genes and Staphylococcus_epidermidis_NIHLM070__.RAST.CDS.652 and unknown genes

18. L-arabinose transport via ABC system, EC 3.6.3.17
   L-arabinose [extracellular space] + ATP [cytosol] + Water [cytosol] => ADP [cytosol] + L-arabinose [cytosol] + proton [cytosol] + hydrogenphosphate [cytosol]
   Genes: Staphylococcus_epidermidis_NIHLM070__.RAST.CDS.723

19. arsenobetaine transport in via ABC system
   Arsenobetaine [extracellular space] + ATP [cytosol] + Water [cytosol] => ADP [cytosol] + Arsenobetaine [cytosol] + proton [cytosol] + hydrogenphosphate [cytosol]
   Genes: unknown genes and Staphylococcus_epidermidis_NIHLM070__.RAST.CDS.2145

20. arsenobetaine transport in via proton symport
   Arsenobetaine [extracellular space] + proton [extracellular space] <=> Arsenobetaine [cytosol] + proton [cytosol]
   Genes: Staphylococcus_epidermidis_NIHLM070__.RAST.CDS.1808 or Staphylococcus_epidermidis_NIHLM070__.RAST.CDS.509

21. arsenite transport via diffusion
   arsenite [extracellular space] <=> arsenite [cytosol]
   Genes: Staphylococcus_epidermidis_NIHLM070__.RAST.CDS.1693 or Staphylococcus_epidermidis_NIHLM070__.RAST.CDS.2306 or Staphylococcus_epidermidis_NIHLM070__.RAST.CDS.2307

22. Arsenate transport via permease
   arsenate [extracellular space] <=> arsenate [cytosol]
   Genes: Staphylococcus_epidermidis_NIHLM070__.RAST.CDS.2307 or Staphylococcus_epidermidis_NIHLM070__.RAST.CDS.2306 or Staphylococcus_epidermidis_NIHLM070__.RAST.CDS.1693

23. L-aspartate reversible transport via proton symport
   L-aspartate [extracellular space] + proton [extracellular space] <=> L-aspartate [cytosol] + proton [cytosol]
   Genes: Staphylococcus_epidermidis_NIHLM070__.RAST.CDS.1240

24. Biotin transport via ABC system
   ATP [cytosol] + Biotin [extracellular space] + Water [cytosol] => ADP [cytosol] + Biotin [cytosol] + proton [cytosol] + hydrogenphosphate [cytosol]
   Genes: Staphylococcus_epidermidis_NIHLM070__.RAST.CDS.1401

25. Benzamide transport via proton symport
   Benzamide [extracellular space] + proton [extracellular space] <=> Benzamide [cytosol] + proton [cytosol]

26. beta-glucuronidase reaction product export Benzoate
   benzoate [cytosol] => benzoate [extracellular space]

27. Calcium transport via proton antiport, irreversible
   calcium(2+) [extracellular space] + proton [cytosol] => calcium(2+) [cytosol] + proton [extracellular space]

28. cadmium transport out via ABC system, EC 3.6.3.3, 3.6.3.46
   ATP [cytosol] + Cadmium [cytosol] + Water [cytosol] => ADP [cytosol] + Cadmium [extracellular space] + proton [cytosol] + hydrogenphosphate [cytosol]
   Genes: Staphylococcus_epidermidis_NIHLM070__.RAST.CDS.34 or Staphylococcus_epidermidis_NIHLM070__.RAST.CDS.1684

29. cadmium transport out via antiport, reversible
   Cadmium [cytosol] + proton [extracellular space] + potassium [extracellular space] <=> Cadmium [extracellular space] + proton [cytosol] + potassium [cytosol]
   Genes: Staphylococcus_epidermidis_NIHLM070__.RAST.CDS.37

30. potassium transport via uniport reversible (facilitated diffusion)
   potassium [extracellular space] <=> potassium [cytosol]

31. potassium proton antiporter irreversible
   proton [extracellular space] + potassium [cytosol] => proton [cytosol] + potassium [extracellular space]
   Genes: Staphylococcus_epidermidis_NIHLM070__.RAST.CDS.656

32. Zinc transport out via antiport
   proton [extracellular space] + potassium [extracellular space] + Zinc [cytosol] <=> proton [cytosol] + potassium [cytosol] + Zinc [extracellular space]
   Genes: Staphylococcus_epidermidis_NIHLM070__.RAST.CDS.37

33. ammonium transport out via K+ antiport
   potassium [cytosol] + Ammonium [extracellular space] => potassium [extracellular space] + Ammonium [cytosol]
   Genes: Staphylococcus_epidermidis_NIHLM070__.RAST.CDS.1933

34. zinc transport via ABC system, EC 3.6.3.5
   ATP [cytosol] + Water [cytosol] + Zinc [extracellular space] => ADP [cytosol] + proton [cytosol] + hydrogenphosphate [cytosol] + Zinc [cytosol]
   Genes: Staphylococcus_epidermidis_NIHLM070__.RAST.CDS.859 and Staphylococcus_epidermidis_NIHLM070__.RAST.CDS.860 and (Staphylococcus_epidermidis_NIHLM070__.RAST.CDS.1138 or Staphylococcus_epidermidis_NIHLM070__.RAST.CDS.1744)

35. L-cysteinylglycine transport via ABC system
   ATP [cytosol] + L-cysteinylglycine [extracellular space] + Water [cytosol] => ADP [cytosol] + L-cysteinylglycine [cytosol] + proton [cytosol] + hydrogenphosphate [cytosol]
   Genes: Staphylococcus_epidermidis_NIHLM070__.RAST.CDS.1958 or Staphylococcus_epidermidis_NIHLM070__.RAST.CDS.1960 or Staphylococcus_epidermidis_NIHLM070__.RAST.CDS.1959 or Staphylococcus_epidermidis_NIHLM070__.RAST.CDS.1754 or Staphylococcus_epidermidis_NIHLM070__.RAST.CDS.1957

36. choline transport via ABC system
   ATP [cytosol] + Choline [extracellular space] + Water [cytosol] => ADP [cytosol] + Choline [cytosol] + proton [cytosol] + hydrogenphosphate [cytosol]
   Genes: ((Staphylococcus_epidermidis_NIHLM070__.RAST.CDS.1771 or Staphylococcus_epidermidis_NIHLM070__.RAST.CDS.1191) and (Staphylococcus_epidermidis_NIHLM070__.RAST.CDS.1189 or Staphylococcus_epidermidis_NIHLM070__.RAST.CDS.1769) and (Staphylococcus_epidermidis_NIHLM070__.RAST.CDS.1190 or Staphylococcus_epidermidis_NIHLM070__.RAST.CDS.1770) and (Staphylococcus_epidermidis_NIHLM070__.RAST.CDS.1768 or Staphylococcus_epidermidis_NIHLM070__.RAST.CDS.1188)) or Staphylococcus_epidermidis_NIHLM070__.RAST.CDS.2144

37. choline transport via proton symport, reversible
   Choline [extracellular space] + proton [extracellular space] <=> Choline [cytosol] + proton [cytosol]
   Genes: Staphylococcus_epidermidis_NIHLM070__.RAST.CDS.132

38. Choline ABC transport
   ATP [cytosol] + Choline sulfate [extracellular space] + Water [cytosol] => ADP [cytosol] + Choline sulfate [cytosol] + proton [cytosol] + hydrogenphosphate [cytosol]
   Genes: (Staphylococcus_epidermidis_NIHLM070__.RAST.CDS.1771 or Staphylococcus_epidermidis_NIHLM070__.RAST.CDS.1191) and (Staphylococcus_epidermidis_NIHLM070__.RAST.CDS.1770 or Staphylococcus_epidermidis_NIHLM070__.RAST.CDS.1190) and (Staphylococcus_epidermidis_NIHLM070__.RAST.CDS.1189 or Staphylococcus_epidermidis_NIHLM070__.RAST.CDS.1769) and (Staphylococcus_epidermidis_NIHLM070__.RAST.CDS.1188 or Staphylococcus_epidermidis_NIHLM070__.RAST.CDS.1768)

39. CO2 Transporter via Diffusion
   Carbon dioxide [extracellular space] <=> Carbon dioxide [cytosol]

40. cobalt transport in/out via permease (no H+)
   Co2+ [cytosol] <=> Co2+ [extracellular space]
   Genes: Staphylococcus_epidermidis_NIHLM070__.RAST.CDS.1279 or Staphylococcus_epidermidis_NIHLM070__.RAST.CDS.1247

41. L-carnitine transport via ABC system
   ATP [cytosol] + L-Carnitine [extracellular space] + Water [cytosol] => ADP [cytosol] + L-Carnitine [cytosol] + proton [cytosol] + hydrogenphosphate [cytosol]
   Genes: (Staphylococcus_epidermidis_NIHLM070__.RAST.CDS.1191 or Staphylococcus_epidermidis_NIHLM070__.RAST.CDS.1771) and (Staphylococcus_epidermidis_NIHLM070__.RAST.CDS.1770 or Staphylococcus_epidermidis_NIHLM070__.RAST.CDS.1190) and (Staphylococcus_epidermidis_NIHLM070__.RAST.CDS.1189 or Staphylococcus_epidermidis_NIHLM070__.RAST.CDS.1769) and (Staphylococcus_epidermidis_NIHLM070__.RAST.CDS.1188 or Staphylococcus_epidermidis_NIHLM070__.RAST.CDS.1768)

42. Crotono-betaine ABC transport
   ATP [cytosol] + crotonobetaine [extracellular space] + Water [cytosol] => ADP [cytosol] + crotonobetaine [cytosol] + proton [cytosol] + hydrogenphosphate [cytosol]
   Genes: unknown gene and Staphylococcus_epidermidis_NIHLM070__.RAST.CDS.2145 and unknown gene

43. L-cysteine reversible transport via proton symport
   L-cysteine [extracellular space] + proton [extracellular space] <=> L-cysteine [cytosol] + proton [cytosol]

44. Cytidine Transport in via Proton Symport, Reversible
   Cytidine [extracellular space] + proton [extracellular space] <=> Cytidine [cytosol] + proton [cytosol]
   Genes: Staphylococcus_epidermidis_NIHLM070__.RAST.CDS.2359

45. diacetyl transport out via proton antiport
   Diacetyl [cytosol] + proton [extracellular space] => Diacetyl [extracellular space] + proton [cytosol]

46. deoxyadenosine transport in via proton symport reversible
   2-deoxyadenosine [extracellular space] + proton [extracellular space] <=> 2-deoxyadenosine [cytosol] + proton [cytosol]
   Genes: Staphylococcus_epidermidis_NIHLM070__.RAST.CDS.2359 and unknown gene

47. D-Alanine Transport via Proton Symport
   D-alanine [extracellular space] + proton [extracellular space] <=> D-alanine [cytosol] + proton [cytosol]
   Genes: (Staphylococcus_epidermidis_NIHLM070__.RAST.CDS.990 or Staphylococcus_epidermidis_NIHLM070__.RAST.CDS.94 or Staphylococcus_epidermidis_NIHLM070__.RAST.CDS.1203) or Staphylococcus_epidermidis_NIHLM070__.RAST.CDS.517 or ((Staphylococcus_epidermidis_NIHLM070__.RAST.CDS.94 or Staphylococcus_epidermidis_NIHLM070__.RAST.CDS.990 or Staphylococcus_epidermidis_NIHLM070__.RAST.CDS.1203) and unknown gene)

48. deoxycytidine transport in via proton symport reversible
   Deoxycytidine [extracellular space] + proton [extracellular space] <=> Deoxycytidine [cytosol] + proton [cytosol]
   Genes: Staphylococcus_epidermidis_NIHLM070__.RAST.CDS.2359

49. Fatty acid (dodecanoate) transport via facilitated irreversible diffusion
   laurate [extracellular space] <=> laurate [cytosol]

50. deoxyguanosine transport in via proton symport
   Deoxyguanosine [extracellular space] + proton [extracellular space] => Deoxyguanosine [cytosol] + proton [cytosol]
   Genes: Staphylococcus_epidermidis_NIHLM070__.RAST.CDS.2359

51. deoxyinosine transport in via proton symport
   Deoxyinosine [extracellular space] + proton [extracellular space] => Deoxyinosine [cytosol] + proton [cytosol]
   Genes: Staphylococcus_epidermidis_NIHLM070__.RAST.CDS.2359

52. Deoxyribose transport via ABC system
   ATP [cytosol] + 2-deoxy-D-ribose [extracellular space] + Water [cytosol] => ADP [cytosol] + 2-deoxy-D-ribose [cytosol] + proton [cytosol] + hydrogenphosphate [cytosol]
   Genes: unknown genes and Staphylococcus_epidermidis_NIHLM070__.RAST.CDS.50

53. d_Serine transport via proton symport
   proton [extracellular space] + D-serine [extracellular space] <=> proton [cytosol] + D-serine [cytosol]
   Genes: Staphylococcus_epidermidis_NIHLM070__.RAST.CDS.1203 or Staphylococcus_epidermidis_NIHLM070__.RAST.CDS.94 or Staphylococcus_epidermidis_NIHLM070__.RAST.CDS.990

54. deoxyuridine transport in via proton symport
   Deoxyuridine [extracellular space] + proton [extracellular space] => Deoxyuridine [cytosol] + proton [cytosol]
   Genes: Staphylococcus_epidermidis_NIHLM070__.RAST.CDS.2359

55. D-Lactate Transport via Proton Symport
   proton [extracellular space] + D-lactate [extracellular space] <=> proton [cytosol] + D-lactate [cytosol]

56. ethanol reversible transport via proton symport
   Ethanol [extracellular space] + proton [extracellular space] <=> Ethanol [cytosol] + proton [cytosol]

57. Fucose 1-phosphate transport via phosphate antiport
   L-Fucose 1-phosphate [extracellular space] + 2 hydrogenphosphate [cytosol] <=> L-Fucose 1-phosphate [cytosol] + 2 hydrogenphosphate [extracellular space]
   Genes: Staphylococcus_epidermidis_NIHLM070__.RAST.CDS.1719

58. iron (II) transport via ABC system
   ATP [cytosol] + Fe2+ [extracellular space] + Water [cytosol] => ADP [cytosol] + Fe2+ [cytosol] + proton [cytosol] + hydrogenphosphate [cytosol]
   Genes: Staphylococcus_epidermidis_NIHLM070__.RAST.CDS.1742 or Staphylococcus_epidermidis_NIHLM070__.RAST.CDS.77

59. iron (III) transport via ABC system, EC 3.6.3.30
   ATP [cytosol] + Fe3+ [extracellular space] + Water [cytosol] => ADP [cytosol] + Fe3+ [cytosol] + proton [cytosol] + hydrogenphosphate [cytosol]

60. Ferrichrome transport via ABC module
   ATP [cytosol] + Ferrichrome [extracellular space] + Water [cytosol] => ADP [cytosol] + Ferrichrome [cytosol] + proton [cytosol] + hydrogenphosphate [cytosol]
   Genes: (Staphylococcus_epidermidis_NIHLM070__.RAST.CDS.2129 and Staphylococcus_epidermidis_NIHLM070__.RAST.CDS.2128 and (Staphylococcus_epidermidis_NIHLM070__.RAST.CDS.2130 or Staphylococcus_epidermidis_NIHLM070__.RAST.CDS.2131)) or (Staphylococcus_epidermidis_NIHLM070__.RAST.CDS.1312 and Staphylococcus_epidermidis_NIHLM070__.RAST.CDS.1311) or Staphylococcus_epidermidis_NIHLM070__.RAST.CDS.1313

61. iron (III) dicitrate transport via ABC system
   ATP [cytosol] + 2 Citrate [extracellular space] + Fe3+ [extracellular space] + Water [cytosol] => ADP [cytosol] + 2 Citrate [cytosol] + Fe3+ [cytosol] + proton [cytosol] + hydrogenphosphate [cytosol]
   Genes: Staphylococcus_epidermidis_NIHLM070__.RAST.CDS.2255

62. formate transport in via proton symport
   Formate [extracellular space] + proton [extracellular space] <=> Formate [cytosol] + proton [cytosol]
   Genes: Staphylococcus_epidermidis_NIHLM070__.RAST.CDS.1221

63. D-fructose transport via PEP:Pyr PTS
   D-Fructose [extracellular space] + Phosphoenolpyruvate [cytosol] => D-Fructose 1-phosphate [cytosol] + Pyruvate [cytosol]
   Genes: Staphylococcus_epidermidis_NIHLM070__.RAST.CDS.2169 and Staphylococcus_epidermidis_NIHLM070__.RAST.CDS.2169 and Staphylococcus_epidermidis_NIHLM070__.RAST.CDS.652 and unknown gene and Staphylococcus_epidermidis_NIHLM070__.RAST.CDS.2169

64. Glucose-6-phosphate transport via phosphate antiport
   D-Glucose 6-phosphate [extracellular space] + 2 hydrogenphosphate [cytosol] => D-Glucose 6-phosphate [cytosol] + 2 hydrogenphosphate [extracellular space]
   Genes: Staphylococcus_epidermidis_NIHLM070__.RAST.CDS.1719

65. Galactitol transport via PEP:Pyr PTS
   galactitol [extracellular space] + Phosphoenolpyruvate [cytosol] => Galactitol 1-phosphate [cytosol] + Pyruvate [cytosol]
   Genes: unknown genes and Staphylococcus_epidermidis_NIHLM070__.RAST.CDS.652 and unknown gene

66. D-glucosamine transport via PEP:Pyr PTS
   D-Glucosamine [extracellular space] + Phosphoenolpyruvate [cytosol] => D-Glucosamine 6-phosphate [cytosol] + Pyruvate [cytosol]
   Genes: unknown gene and Staphylococcus_epidermidis_NIHLM070__.RAST.CDS.652

67. gbbtn[c] ABC transport
   ATP [cytosol] + gamma-butyrobetaine [extracellular space] + Water [cytosol] => ADP [cytosol] + gamma-butyrobetaine [cytosol] + proton [cytosol] + hydrogenphosphate [cytosol]
   Genes: unknown gene and Staphylococcus_epidermidis_NIHLM070__.RAST.CDS.2145 and unknown gene

68. Glycoaldehydye reversible transport
   glycolaldehyde [extracellular space] <=> glycolaldehyde [cytosol]

69. D-gluconate transport via proton symport, reversible
   D-gluconate [extracellular space] + proton [extracellular space] <=> D-gluconate [cytosol] + proton [cytosol]
   Genes: Staphylococcus_epidermidis_NIHLM070__.RAST.CDS.1160

70. D-glucose transport via ABC system, EC 3.6.3.17
   ATP [cytosol] + D-glucose [extracellular space] + Water [cytosol] => ADP [cytosol] + D-glucose [cytosol] + proton [cytosol] + hydrogenphosphate [cytosol]
   Genes: Staphylococcus_epidermidis_NIHLM070__.RAST.CDS.723

71. D-glucose transport via PEP:Pyr PTS
   D-glucose [extracellular space] + Phosphoenolpyruvate [cytosol] => D-Glucose 6-phosphate [cytosol] + Pyruvate [cytosol]
   Genes: (Staphylococcus_epidermidis_NIHLM070__.RAST.CDS.65 and (Staphylococcus_epidermidis_NIHLM070__.RAST.CDS.729 or Staphylococcus_epidermidis_NIHLM070__.RAST.CDS.65) and Staphylococcus_epidermidis_NIHLM070__.RAST.CDS.65) or (unknown gene and Staphylococcus_epidermidis_NIHLM070__.RAST.CDS.65 and Staphylococcus_epidermidis_NIHLM070__.RAST.CDS.652 and (Staphylococcus_epidermidis_NIHLM070__.RAST.CDS.729 or Staphylococcus_epidermidis_NIHLM070__.RAST.CDS.65) and Staphylococcus_epidermidis_NIHLM070__.RAST.CDS.65)

72. L-glutamine transport via ABC system, EC 3.6.3.21
   ATP [cytosol] + L-glutamine [extracellular space] + Water [cytosol] => ADP [cytosol] + L-glutamine [cytosol] + proton [cytosol] + hydrogenphosphate [cytosol]
   Genes: unknown genes and Staphylococcus_epidermidis_NIHLM070__.RAST.CDS.1126

73. L-glutamate transport via ABC system, EC 3.6.3.21
   ATP [cytosol] + L-glutamate [extracellular space] + Water [cytosol] => ADP [cytosol] + L-glutamate [cytosol] + proton [cytosol] + hydrogenphosphate [cytosol]
   Genes: Staphylococcus_epidermidis_NIHLM070__.RAST.CDS.1127

74. L-glutamate transport via proton symport, reversible
   L-glutamate [extracellular space] + proton [extracellular space] <=> L-glutamate [cytosol] + proton [cytosol]
   Genes: Staphylococcus_epidermidis_NIHLM070__.RAST.CDS.1240

75. Glycyl-L-asparagine transport via ABC system
   ATP [cytosol] + Glycyl-L-asparagine [extracellular space] + Water [cytosol] => ADP [cytosol] + Glycyl-L-asparagine [cytosol] + proton [cytosol] + hydrogenphosphate [cytosol]
   Genes: Staphylococcus_epidermidis_NIHLM070__.RAST.CDS.1958 or Staphylococcus_epidermidis_NIHLM070__.RAST.CDS.1960 or Staphylococcus_epidermidis_NIHLM070__.RAST.CDS.1959 or Staphylococcus_epidermidis_NIHLM070__.RAST.CDS.1754 or Staphylococcus_epidermidis_NIHLM070__.RAST.CDS.1957

76. Glycyl-L-aspartate transport via ABC system
   ATP [cytosol] + Glycyl-L-aspartate [extracellular space] + Water [cytosol] => ADP [cytosol] + Glycyl-L-aspartate [cytosol] + proton [cytosol] + hydrogenphosphate [cytosol]
   Genes: Staphylococcus_epidermidis_NIHLM070__.RAST.CDS.1958 or Staphylococcus_epidermidis_NIHLM070__.RAST.CDS.1960 or Staphylococcus_epidermidis_NIHLM070__.RAST.CDS.1959 or Staphylococcus_epidermidis_NIHLM070__.RAST.CDS.1754 or Staphylococcus_epidermidis_NIHLM070__.RAST.CDS.1957

77. Glycine betaine transport via ABC system
   ATP [cytosol] + glycine betaine [extracellular space] + Water [cytosol] => ADP [cytosol] + glycine betaine [cytosol] + proton [cytosol] + hydrogenphosphate [cytosol]
   Genes: unknown genes and Staphylococcus_epidermidis_NIHLM070__.RAST.CDS.2145) or Staphylococcus_epidermidis_NIHLM070__.RAST.CDS.2145

78. Glycine betaine transport via proton symport, reversible
   glycine betaine [extracellular space] + proton [extracellular space] <=> glycine betaine [cytosol] + proton [cytosol]
   Genes: Staphylococcus_epidermidis_NIHLM070__.RAST.CDS.509 or Staphylococcus_epidermidis_NIHLM070__.RAST.CDS.1808

79. glycerol-3-phosphate transport in via proton symport irreversible
   Glycerol 3-phosphate [extracellular space] + proton [extracellular space] => Glycerol 3-phosphate [cytosol] + proton [cytosol]
   Genes: Staphylococcus_epidermidis_NIHLM070__.RAST.CDS.1157

80. Gly-Cys ABC transporter
   ATP [cytosol] + Gly-Cys [extracellular space] + Water [cytosol] => ADP [cytosol] + Gly-Cys [cytosol] + proton [cytosol] + hydrogenphosphate [cytosol]
   Genes: Staphylococcus_epidermidis_NIHLM070__.RAST.CDS.1958 or Staphylococcus_epidermidis_NIHLM070__.RAST.CDS.1960 or Staphylococcus_epidermidis_NIHLM070__.RAST.CDS.1959 or Staphylococcus_epidermidis_NIHLM070__.RAST.CDS.1754 or Staphylococcus_epidermidis_NIHLM070__.RAST.CDS.1957